Drug metabolism - other enzymes in Lacticaseibacillus zeae DSM 20178 = KCTC 3804
Subsystem of Lactobacillus zeae DSM 20178 = KCTC 3804 (Tjmoutinho/Lactobacillus), a genome-scale metabolic model of Lacticaseibacillus zeae DSM 20178 = KCTC 3804. It holds 3 reactions and 3 genes.
The model file names no subsystems; reactions are grouped by the subsystem or pathway that their identifiers have in BiGG, VMH, KEGG or MetaCyc, so a group may be only a fragment of its pathway.

1. ATP:5-fluorouridine 5'-phosphotransferase (rxn11760_c), EC 2.7.1.48
   ATP + 5-Fluorouridine <=> ADP + 5-Fluorouridine monophosphate  (cytosol)
   Genes: 1423816_._3_._peg_._2528

2. 5-fluorouridine monophosphate:diphosphate phospho-alpha-D-ribosyl-transferase (rxn11759_c), EC 2.4.2.10
   PRPP + 5-FU <=> PPi + 5-Fluorouridine monophosphate  (cytosol)
   Genes: 1423816_._3_._peg_._2978

3. 5'-deoxy-5-fluorocytidine aminohydrolase (rxn11749_c), EC 3.5.4.5
   H2O + H+ + 5'-Deoxy-5-fluorocytidine <=> NH3 + Doxifluridine  (cytosol)
   Genes: 1423816_._3_._peg_._95

Genes: 1423816_._3_._peg_._2528, 1423816_._3_._peg_._2978, 1423816_._3_._peg_._95